# Fatty acid biosynthesis - Microbacterium sp. J1-1
KEGG pathway micj00061
Organism: Microbacterium sp. J1-1 (Prokaryotes > Bacteria > Actinomycetota > Microbacterium)
Genes are placed on KEGG's reference pathway by orthology. The organism may not use every step.
Only part of this genome's gene assignments is listed here.
Class: Metabolism > Lipid metabolism

Reactions:
- Acetyl-[acyl-carrier protein] + Malonyl-[acyl-carrier protein] => Acetoacetyl-[acp]. Acetyl-[acyl-carrier protein] + Malonyl-[acyl-carrier protein] <=> Acetoacetyl-[acp] + CO2 + Acyl-carrier protein (R04355, EC 2.3.1.179). Catalysed by 3-oxoacyl-[acyl-carrier-protein] synthase II: LRQ07_09505.
- Butyryl-[acp] + Malonyl-[acyl-carrier protein] => 3-Oxohexanoyl-[acp]. Butyryl-[acp] + Malonyl-[acyl-carrier protein] <=> 3-Oxohexanoyl-[acp] + CO2 + Acyl-carrier protein (R04952, EC 2.3.1.179). Catalysed by 3-oxoacyl-[acyl-carrier-protein] synthase II: LRQ07_09505.
- Hexanoyl-[acp] + Malonyl-[acyl-carrier protein] => 3-Oxooctanoyl-[acp]. Hexanoyl-[acp] + Malonyl-[acyl-carrier protein] <=> 3-Oxooctanoyl-[acp] + CO2 + Acyl-carrier protein (R04957, EC 2.3.1.179). Catalysed by 3-oxoacyl-[acyl-carrier-protein] synthase II: LRQ07_09505.
- Octanoyl-[acp] + Malonyl-[acyl-carrier protein] => 3-Oxodecanoyl-[acp]. Octanoyl-[acp] + Malonyl-[acyl-carrier protein] <=> 3-Oxodecanoyl-[acp] + CO2 + Acyl-carrier protein (R04960, EC 2.3.1.179). Catalysed by 3-oxoacyl-[acyl-carrier-protein] synthase II: LRQ07_09505.
- Decanoyl-[acp] + Malonyl-[acyl-carrier protein] => 3-Oxododecanoyl-[acp]. Decanoyl-[acp] + Malonyl-[acyl-carrier protein] <=> 3-Oxododecanoyl-[acp] + CO2 + Acyl-carrier protein (R04963, EC 2.3.1.179). Catalysed by 3-oxoacyl-[acyl-carrier-protein] synthase II: LRQ07_09505.
- Dodecanoyl-[acyl-carrier protein] + Malonyl-[acyl-carrier protein] => 3-Oxotetradecanoyl-[acp]. Dodecanoyl-[acyl-carrier protein] + Malonyl-[acyl-carrier protein] <=> 3-Oxotetradecanoyl-[acp] + CO2 + Acyl-carrier protein (R04726, EC 2.3.1.179). Catalysed by 3-oxoacyl-[acyl-carrier-protein] synthase II: LRQ07_09505.
- Tetradecanoyl-[acp] + Malonyl-[acyl-carrier protein] => 3-Oxohexadecanoyl-[acp]. Tetradecanoyl-[acp] + Malonyl-[acyl-carrier protein] <=> 3-Oxohexadecanoyl-[acp] + CO2 + Acyl-carrier protein (R04968, EC 2.3.1.179). Catalysed by 3-oxoacyl-[acyl-carrier-protein] synthase II: LRQ07_09505.
- Acyl-[acyl-carrier protein] + Malonyl-[acyl-carrier protein] => 3-Oxoacyl-[acyl-carrier protein]. Acyl-[acyl-carrier protein] + Malonyl-[acyl-carrier protein] <=> 3-Oxoacyl-[acyl-carrier protein] + CO2 + Acyl-carrier protein (R02768, EC 2.3.1.179). Catalysed by 3-oxoacyl-[acyl-carrier-protein] synthase II: LRQ07_09505.
- Hexadecanoyl-[acp] + Malonyl-[acyl-carrier protein] => 3-Oxostearoyl-[acp]. Hexadecanoyl-[acp] + Malonyl-[acyl-carrier protein] <=> 3-Oxostearoyl-[acp] + Acyl-carrier protein + CO2 (R07762, EC 2.3.1.179). Catalysed by 3-oxoacyl-[acyl-carrier-protein] synthase II: LRQ07_09505.
